# Cardiolipin Biosynthesis CL(i-12:0/a-17:0/i-22:0/i-24:0) (SMP0050395, PW051303)

Organism: Homo sapiens
Category: Disease

## Summary
Cardiolipin (CL) is an important component of the inner mitochondrial membrane where it constitutes about 20% of the total lipid composition. It is essential for the optimal function of numerous enzymes that are involved in mitochondrial energy metabolism. (Wikipedia) Cardiolipin biosynthesis occurs mainly in the mitochondria, but there also exists an alternative synthesis route for CDP-diacylglycerol that takes place in the endoplasmic reticulum. This second route may supplement this pathway. All membrane-localized enzymes are coloured dark green in the image. First, dihydroxyacetone phosphate (or glycerone phosphate) from glycolysis is used by the cytosolic enzyme glycerol-3-phosphate dehydrogenase [NAD(+)] to synthesize sn-glycerol 3-phosphate. Second, the mitochondrial outer membrane enzyme glycerol-3-phosphate acyltransferase esterifies an acyl-group to the sn-1 position of sn-glycerol 3-phosphate to form 1-acyl-sn-glycerol 3-phosphate (lysophosphatidic acid or LPA). Third, the enzyme 1-acyl-sn-glycerol-3-phosphate acyltransferase converts LPA into phosphatidic acid (PA or 1,2-diacyl-sn-glycerol 3-phosphate) by esterifying an acyl-group to the sn-2 position of the glycerol backbone. PA is then transferred to the inner mitochondrial membrane to continue cardiolipin synthesis. Fourth, magnesium-dependent phosphatidate cytidylyltransferase catalyzes the conversion of PA into CDP-diacylglycerol. Fifth, CDP-diacylglycerol--glycerol-3-phosphate 3-phosphatidyltransferase synthesizes phosphatidylglycerophosphate (PGP). Sixth, phosphatidylglycerophosphatase and protein-tyrosine phosphatase dephosphorylates PGP to form phosphatidylglycerol (PG). Last, cardiolipin synthase catalyzes the synthesis of cardiolipin by transferring a phosphatidyl group from a second CDP-diacylglycerol to PG. It requires a divalent metal cation cofactor. Newly synthesized cardiolipins undergo remodeling, a process carried out by the enzyme tafazzin. A mutated tafazzin gene disrupts this post-synthetic remodeling and causes Barth syndrome (BTHS), an X-linked human disease (PMID: 16973164). BTHS patients seem to lack acyl specificity and consequently, many potential cardiolipin species can exist (PMID: 16226238).

## Steps
1. NADH + Dihydroxyacetone phosphate + Hydrogen Ion => NAD + Glycerol 3-phosphate; catalysed by Glycerol-3-phosphate dehydrogenase [NAD(+)], cytoplasmic (GPD1)
2. Isododecanoyl-CoA + Glycerol 3-phosphate => Coenzyme A + LPA(i-12:0/0:0); catalysed by Glycerol-3-phosphate acyltransferase 1, mitochondrial (GPAM)
3. LPA(i-12:0/0:0) + Anteisoheptadecanoyl-CoA => Coenzyme A + PA(i-12:0/a-17:0); catalysed by 1-acyl-sn-glycerol-3-phosphate acyltransferase epsilon (AGPAT5)
4. Cytidine triphosphate + PA(i-12:0/a-17:0) => CDP-DG(i-12:0/a-17:0) + Pyrophosphate; catalysed by Phosphatidate cytidylyltransferase 2 (CDS2); EC 2.7.7.41
5. CDP-DG(i-12:0/a-17:0) + Glycerol 3-phosphate => Cytidine monophosphate + PGP(i-12:0/a-17:0); catalysed by CDP-diacylglycerol--glycerol-3-phosphate 3-phosphatidyltransferase, mitochondrial (PGS1); EC 2.7.8.5
6. Water + PGP(i-12:0/a-17:0) => Phosphate + PG(i-12:0/a-17:0); catalysed by Phosphatidylglycerophosphatase and protein-tyrosine phosphatase 1 (PTPMT1)
7. CDP-DG(i-22:0/i-24:0) + PG(i-12:0/a-17:0) => Cytidine monophosphate + CL(i-12:0/a-17:0/i-22:0/i-24:0); catalysed by Cardiolipin synthase (CRLS1)

## Linked pathways
Glycolysis via Dihydroxyacetone phosphate

## Proteins
Phosphatidate cytidylyltransferase 2 (CDS2, O95674); Cardiolipin synthase (CRLS1, Q9UJA2); CDP-diacylglycerol--glycerol-3-phosphate 3-phosphatidyltransferase, mitochondrial (PGS1, Q32NB8); Glycerol-3-phosphate acyltransferase 1, mitochondrial (GPAM, Q9HCL2); Glycerol-3-phosphate dehydrogenase [NAD(+)], cytoplasmic (GPD1, P21695); Phosphatidylglycerophosphatase and protein-tyrosine phosphatase 1 (PTPMT1, Q8WUK0); 1-acyl-sn-glycerol-3-phosphate acyltransferase epsilon (AGPAT5, Q9NUQ2)

## Metabolites
Anteisoheptadecanoyl-CoA; CDP-DG(i-12:0/a-17:0); CDP-DG(i-22:0/i-24:0); CL(i-12:0/a-17:0/i-22:0/i-24:0); Coenzyme A; Cytidine monophosphate; Cytidine triphosphate; Dihydroxyacetone phosphate; Glycerol 3-phosphate; Hydrogen Ion; Isododecanoyl-CoA; LPA(i-12:0/0:0); NAD; NADH; PA(i-12:0/a-17:0); PG(i-12:0/a-17:0); PGP(i-12:0/a-17:0); Phosphate; Pyrophosphate; Water

## References
PMID 16678169, PMID 21173190, PMID 22409430, PMID 18238778, PMID 16460752, PMID 24549054, PMID 7772607, PMID 14702039, PMID 17974005